2-Oxocarboxylic acid metabolism - Brachybacterium kimchii
KEGG pathway bki01210
Organism: Brachybacterium kimchii (Prokaryotes > Bacteria > Actinomycetota > Brachybacterium)
The steps and any description are KEGG's general ones. This genome's genes are matched to them by orthology.
Class: Pathway map

## Valine/isoleucine biosynthesis, pyruvate => valine / 2-oxobutanoate => isoleucine (module M00019, complete in this genome)
(1) Pyruvate => (S)-2-Acetolactate. (S)-2-Acetolactate + CO2 <=> 2 Pyruvate (R00226, EC 2.2.1.6). Catalysed by acetolactate synthase I/II/III large subunit: M4486_02695; acetolactate synthase I/III small subunit: ilvN (M4486_02700).
(2) (S)-2-Acetolactate <=> 3-Hydroxy-3-methyl-2-oxobutanoic acid (R05071, EC 1.1.1.86). Catalysed by ketol-acid reductoisomerase: ilvC (M4486_02705).
(3) 3-Hydroxy-3-methyl-2-oxobutanoic acid => (R)-2,3-Dihydroxy-3-methylbutanoate. (R)-2,3-Dihydroxy-3-methylbutanoate + NADP+ <=> 3-Hydroxy-3-methyl-2-oxobutanoic acid + NADPH + H+ (R04440, EC 1.1.1.86). Catalysed by ketol-acid reductoisomerase: ilvC.
* Alternative to steps 2-3: (S)-2-Acetolactate => (R)-2,3-Dihydroxy-3-methylbutanoate. (R)-2,3-Dihydroxy-3-methylbutanoate + NADP+ <=> (S)-2-Acetolactate + NADPH + H+ (R04439, EC 1.1.1.86). Catalysed by ketol-acid reductoisomerase: ilvC.
(4) (R)-2,3-Dihydroxy-3-methylbutanoate => 3-Methyl-2-oxobutanoic acid. (R)-2,3-Dihydroxy-3-methylbutanoate <=> 3-Methyl-2-oxobutanoic acid + H2O (R04441, EC 4.2.1.9). Catalysed by dihydroxy-acid dehydratase: ilvD (M4486_02680), ilvD (M4486_09290).
(5) 3-Methyl-2-oxobutanoic acid <=> L-Valine. L-Valine + 2-Oxoglutarate <=> 3-Methyl-2-oxobutanoic acid + L-Glutamate (R01214, EC 2.6.1.42). Catalysed by branched-chain amino acid aminotransferase: M4486_02720.
(6) New starting compound: 2-Oxobutanoate => (S)-2-Aceto-2-hydroxybutanoate. Pyruvate + 2-Oxobutanoate <=> (S)-2-Aceto-2-hydroxybutanoate + CO2 (R08648, EC 2.2.1.6). Catalysed by acetolactate synthase I/II/III large subunit: M4486_02695; acetolactate synthase I/III small subunit: ilvN.
(7) (S)-2-Aceto-2-hydroxybutanoate <=> (R)-3-Hydroxy-3-methyl-2-oxopentanoate (R05069, EC 1.1.1.86). Catalysed by ketol-acid reductoisomerase: ilvC.
(8) (R)-3-Hydroxy-3-methyl-2-oxopentanoate => (R)-2,3-Dihydroxy-3-methylpentanoate. (R)-2,3-Dihydroxy-3-methylpentanoate + NADP+ <=> (R)-3-Hydroxy-3-methyl-2-oxopentanoate + NADPH + H+ (R05068, EC 1.1.1.86). Catalysed by ketol-acid reductoisomerase: ilvC.
(9) (R)-2,3-Dihydroxy-3-methylpentanoate => (S)-3-Methyl-2-oxopentanoic acid. (R)-2,3-Dihydroxy-3-methylpentanoate <=> (S)-3-Methyl-2-oxopentanoic acid + H2O (R05070, EC 4.2.1.9). Catalysed by dihydroxy-acid dehydratase: ilvD.
(10) (S)-3-Methyl-2-oxopentanoic acid <=> L-Isoleucine. L-Isoleucine + 2-Oxoglutarate <=> (S)-3-Methyl-2-oxopentanoic acid + L-Glutamate (R02199, EC 2.6.1.42). Catalysed by branched-chain amino acid aminotransferase: M4486_02720.

## Citrate cycle, first carbon oxidation, oxaloacetate => 2-oxoglutarate (module M00010, complete in this genome)
(1) Oxaloacetate + Acetyl-CoA => Citrate. Citrate + CoA <=> Acetyl-CoA + H2O + Oxaloacetate (R00351, EC 2.3.3.1, 2.3.3.5). Catalysed by citrate synthase: M4486_08030; 2-methylcitrate synthase: M4486_07650.
(2) Citrate => Isocitrate. Citrate <=> cis-Aconitate + H2O (R01325, EC 4.2.1.3). Catalysed by aconitate hydratase A / 2-methylisocitrate dehydratase: M4486_06365, M4486_16285. Then: Isocitrate <=> cis-Aconitate + H2O (R01900, EC 4.2.1.3). Catalysed by aconitate hydratase A / 2-methylisocitrate dehydratase: M4486_06365, M4486_16285. Alternatively: Citrate <=> Isocitrate (R01324, EC 4.2.1.3). Catalysed by aconitate hydratase A / 2-methylisocitrate dehydratase: M4486_06365, M4486_16285.
(3) Isocitrate => 2-Oxoglutarate. Isocitrate + NADP+ <=> Oxalosuccinate + NADPH + H+ (R01899, EC 1.1.1.42). Catalysed by isocitrate dehydrogenase: M4486_00970. Then: Oxalosuccinate <=> 2-Oxoglutarate + CO2 (R00268, EC 1.1.1.42). Catalysed by isocitrate dehydrogenase: M4486_00970. Alternatively: Isocitrate + NADP+ <=> 2-Oxoglutarate + CO2 + NADPH + H+ (R00267, EC 1.1.1.42). Catalysed by isocitrate dehydrogenase: M4486_00970.

## Ornithine biosynthesis, glutamate => ornithine (module M00028, complete in this genome)
(1) L-Glutamate => N-Acetyl-L-glutamate. Acetyl-CoA + L-Glutamate <=> CoA + N-Acetyl-L-glutamate (R00259, EC 2.3.1.1). Catalysed by amino-acid N-acetyltransferase: M4486_07195; glutamate N-acetyltransferase / amino-acid N-acetyltransferase: argJ (M4486_01080).
(2) N-Acetyl-L-glutamate => N-Acetyl-L-glutamate 5-phosphate. ATP + N-Acetyl-L-glutamate <=> ADP + N-Acetyl-L-glutamate 5-phosphate (R02649, EC 2.7.2.8). Catalysed by acetylglutamate kinase: argB (M4486_01085).
(3) N-Acetyl-L-glutamate 5-phosphate => N-Acetyl-L-glutamate 5-semialdehyde. N-Acetyl-L-glutamate 5-semialdehyde + Orthophosphate + NADP+ <=> N-Acetyl-L-glutamate 5-phosphate + NADPH + H+ (R03443, EC 1.2.1.38). Catalysed by N-acetyl-gamma-glutamyl-phosphate reductase: argC (M4486_01075).
(4) N-Acetyl-L-glutamate 5-semialdehyde => N-Acetylornithine. N-Acetylornithine + 2-Oxoglutarate <=> N-Acetyl-L-glutamate 5-semialdehyde + L-Glutamate (R02283, EC 2.6.1.11). Catalysed by acetylornithine/N-succinyldiaminopimelate aminotransferase: M4486_01090.
(5) N-Acetylornithine => L-Ornithine. N-Acetylornithine + H2O <=> Acetate + L-Ornithine (R00669, EC 3.5.1.16). Catalysed by acetylornithine deacetylase: M4486_12910. Alternatively: N-Acetylornithine + L-Glutamate <=> L-Ornithine + N-Acetyl-L-glutamate (R02282, EC 2.3.1.35). Catalysed by glutamate N-acetyltransferase / amino-acid N-acetyltransferase: argJ.

## Leucine biosynthesis, 2-oxoisovalerate => 2-oxoisocaproate (module M00432, complete in this genome)
(1) 3-Methyl-2-oxobutanoic acid + Acetyl-CoA => alpha-Isopropylmalate. alpha-Isopropylmalate + CoA <=> Acetyl-CoA + 3-Methyl-2-oxobutanoic acid + H2O (R01213, EC 2.3.3.13). Catalysed by 2-isopropylmalate synthase: leuA (M4486_03450).
(2) alpha-Isopropylmalate => (2R,3S)-3-Isopropylmalate. alpha-Isopropylmalate <=> 2-Isopropylmaleate + H2O (R03968, EC 4.2.1.33). Catalysed by 3-isopropylmalate/(R)-2-methylmalate dehydratase large subunit: leuC (M4486_02840); 3-isopropylmalate/(R)-2-methylmalate dehydratase small subunit: leuD (M4486_02845). Then: (2R,3S)-3-Isopropylmalate <=> 2-Isopropylmaleate + H2O (R04001, EC 4.2.1.33). Catalysed by 3-isopropylmalate/(R)-2-methylmalate dehydratase large subunit: leuC; 3-isopropylmalate/(R)-2-methylmalate dehydratase small subunit: leuD.
(3) (2R,3S)-3-Isopropylmalate => 4-Methyl-2-oxopentanoate. (2R,3S)-3-Isopropylmalate + NAD+ <=> (2S)-2-Isopropyl-3-oxosuccinate + NADH + H+ (R04426, EC 1.1.1.85). Catalysed by 3-isopropylmalate dehydrogenase: M4486_02715. Then: 4-Methyl-2-oxopentanoate + CO2 <=> (2S)-2-Isopropyl-3-oxosuccinate (R01652). Non-enzymatic.

## Ectoine biosynthesis, aspartate => ectoine (module M00033, partly present)
(1) L-Aspartate => 4-Phospho-L-aspartate. ATP + L-Aspartate <=> ADP + 4-Phospho-L-aspartate (R00480, EC 2.7.2.4). Catalysed by aspartate kinase: M4486_11435.
(2) 4-Phospho-L-aspartate => L-Aspartate 4-semialdehyde. L-Aspartate 4-semialdehyde + Orthophosphate + NADP+ <=> 4-Phospho-L-aspartate + NADPH + H+ (R02291, EC 1.2.1.11). Catalysed by aspartate-semialdehyde dehydrogenase: M4486_11430.
(3) L-Aspartate 4-semialdehyde => L-2,4-Diaminobutanoate. L-Glutamate + L-Aspartate 4-semialdehyde <=> 2-Oxoglutarate + L-2,4-Diaminobutanoate (R06977, EC 2.6.1.76). Catalysed by diaminobutyrate-2-oxoglutarate transaminase: M4486_09265.
(4) L-2,4-Diaminobutanoate => N(gamma)-Acetyldiaminobutyrate. Reaction R06978. No gene is listed for this step.
(5) N(gamma)-Acetyldiaminobutyrate => Ectoine. Reaction R06979. No gene is listed for this step.

## Isoleucine biosynthesis, pyruvate => 2-oxobutanoate (module M00535, partly present)
(1) Pyruvate => (R)-2-Methylmalate. Reaction R07399. No gene is listed for this step.
(2) (R)-2-Methylmalate => 2-Methylmaleate. (R)-2-Methylmalate <=> 2-Methylmaleate + H2O (R03896, EC 4.2.1.35). Catalysed by 3-isopropylmalate/(R)-2-methylmalate dehydratase large subunit: leuC; 3-isopropylmalate/(R)-2-methylmalate dehydratase small subunit: leuD.
(3) 2-Methylmaleate => D-erythro-3-Methylmalate. 2-Methylmaleate + H2O <=> D-erythro-3-Methylmalate (R03898, EC 4.2.1.35). Catalysed by 3-isopropylmalate/(R)-2-methylmalate dehydratase large subunit: leuC; 3-isopropylmalate/(R)-2-methylmalate dehydratase small subunit: leuD.
(4) D-erythro-3-Methylmalate => 2-Oxobutanoate. 2-Oxobutanoate + CO2 + NADH + H+ <=> D-erythro-3-Methylmalate + NAD+ (R00994, EC 1.1.1.85). Catalysed by 3-isopropylmalate dehydrogenase: M4486_02715.

## Further reactions
* 2-Oxoglutarate <=> L-Glutamate. L-Alanine + 2-Oxoglutarate <=> Pyruvate + L-Glutamate (R00258, EC 2.6.1.2). Catalysed by alanine-synthesizing transaminase: M4486_10805.
* Links 2-Oxoglutarate + L-Phenylalanine and L-Glutamate + Phenylpyruvate. L-Phenylalanine + 2-Oxoglutarate <=> Phenylpyruvate + L-Glutamate (R00694, EC 2.6.1.1). Catalysed by aspartate aminotransferase: M4486_19390.
* Links 2-Oxoglutarate + L-Tyrosine and L-Glutamate + 3-(4-Hydroxyphenyl)pyruvate. L-Tyrosine + 2-Oxoglutarate <=> 3-(4-Hydroxyphenyl)pyruvate + L-Glutamate (R00734, EC 2.6.1.1). Catalysed by aspartate aminotransferase: M4486_19390.
* 2-Oxoglutarate => Succinyl-CoA. 2-Oxoglutarate + CoA + NAD+ <=> Succinyl-CoA + CO2 + NADH + H+ (R08549, EC 1.2.1.105). Catalysed by dihydrolipoyl dehydrogenase: lpdA (M4486_05315); multifunctional 2-oxoglutarate metabolism enzyme: M4486_02300.
* 2-Oxoadipate => Glutaryl-CoA. 2-Oxoadipate + CoA + NAD+ <=> Glutaryl-CoA + CO2 + NADH + H+ (R01933, EC 1.2.1.-). Catalysed by dihydrolipoyl dehydrogenase: lpdA.
* 2-Oxoadipate <=> L-2-Aminoadipate. L-2-Aminoadipate + 2-Oxoglutarate <=> 2-Oxoadipate + L-Glutamate (R01939, EC 2.6.1.39). Catalysed by 2-aminoadipate transaminase: M4486_08910.
* Pyruvate => Acetyl-CoA. Pyruvate + CoA + NAD+ <=> Acetyl-CoA + CO2 + NADH + H+ (R00209, EC 1.2.1.104). Catalysed by pyruvate dehydrogenase E1 component: aceE (M4486_04845); dihydrolipoyl dehydrogenase: lpdA; pyruvate dehydrogenase E2 component (dihydrolipoyllysine-residue acetyltransferase): sucB (M4486_05310).
* 3-Methyl-2-oxobutanoic acid => 2-Methylpropanoyl-CoA. 3-Methyl-2-oxobutanoic acid + CoA + NAD+ <=> 2-Methylpropanoyl-CoA + CO2 + NADH + H+ (R01210, EC 1.2.1.25). Catalysed by 2-oxoisovalerate dehydrogenase E1 component subunit alpha: M4486_09990; 2-oxoisovalerate dehydrogenase E1 component subunit beta: M4486_09985; dihydrolipoyl dehydrogenase: lpdA; 2-oxoisovalerate dehydrogenase E2 component (dihydrolipoyl transacylase): M4486_09980.
* 2-Oxobutanoate <=> (S)-2-Aminobutanoate. (S)-2-Aminobutanoate + 2-Oxoglutarate <=> 2-Oxobutanoate + L-Glutamate (R10991, EC 2.6.1.42). Catalysed by branched-chain amino acid aminotransferase: M4486_02720.
* (S)-3-Methyl-2-oxopentanoic acid => (S)-2-Methylbutanoyl-CoA. (S)-3-Methyl-2-oxopentanoic acid + CoA + NAD+ <=> (S)-2-Methylbutanoyl-CoA + CO2 + NADH + H+ (R03171, EC 1.2.1.25). Catalysed by 2-oxoisovalerate dehydrogenase E1 component subunit alpha: M4486_09990; 2-oxoisovalerate dehydrogenase E1 component subunit beta: M4486_09985; dihydrolipoyl dehydrogenase: lpdA; 2-oxoisovalerate dehydrogenase E2 component (dihydrolipoyl transacylase): M4486_09980.
* Oxaloacetate <=> L-Aspartate. L-Aspartate + 2-Oxoglutarate <=> Oxaloacetate + L-Glutamate (R00355, EC 2.6.1.1). Catalysed by aspartate aminotransferase: M4486_19390.
* alpha-Isopropylmalate => (2R,3S)-3-Isopropylmalate. (2R,3S)-3-Isopropylmalate <=> alpha-Isopropylmalate (R10170, EC 4.2.1.33). Catalysed by 3-isopropylmalate/(R)-2-methylmalate dehydratase large subunit: leuC; 3-isopropylmalate/(R)-2-methylmalate dehydratase small subunit: leuD.
* (2R,3S)-3-Isopropylmalate => 4-Methyl-2-oxopentanoate. (2R,3S)-3-Isopropylmalate + NAD+ <=> 4-Methyl-2-oxopentanoate + CO2 + NADH + H+ (R10052, EC 1.1.1.85). Catalysed by 3-isopropylmalate dehydrogenase: M4486_02715.
* 4-Methyl-2-oxopentanoate <=> L-Leucine. L-Leucine + 2-Oxoglutarate <=> 4-Methyl-2-oxopentanoate + L-Glutamate (R01090, EC 2.6.1.42). Catalysed by branched-chain amino acid aminotransferase: M4486_02720.
* 4-Methyl-2-oxopentanoate => 3-Methylbutanoyl-CoA. 4-Methyl-2-oxopentanoate + CoA + NAD+ <=> 3-Methylbutanoyl-CoA + CO2 + NADH + H+ (R01651, EC 1.2.1.25). Catalysed by 2-oxoisovalerate dehydrogenase E1 component subunit alpha: M4486_09990; 2-oxoisovalerate dehydrogenase E1 component subunit beta: M4486_09985; dihydrolipoyl dehydrogenase: lpdA; 2-oxoisovalerate dehydrogenase E2 component (dihydrolipoyl transacylase): M4486_09980.
* L-Alanine <=> Pyruvate. L-Alanine + Glyoxylate <=> Pyruvate + Glycine (R00369, EC 2.6.1.-). Catalysed by 2-aminoadipate transaminase: M4486_08910.
* 2-(2'-Methylthio)ethylmalic acid <=> 3-(2'-Methylthio)ethylmalic acid (R08620, EC 4.2.1.170). Catalysed by 3-isopropylmalate/(R)-2-methylmalate dehydratase large subunit: leuC.
* Links 2-Oxo-5-methylthiopentanoic acid and Homomethionine. 2-Oxo-5-methylthiopentanoic acid + L-Amino acid <=> Homomethionine + 2-Oxo acid (R08622, EC 2.6.1.-). Catalysed by branched-chain amino acid aminotransferase: M4486_02720.
* 2-(3'-Methylthio)propylmalic acid <=> 3-(3'-Methylthio)propylmalic acid (R08624, EC 4.2.1.170). Catalysed by 3-isopropylmalate/(R)-2-methylmalate dehydratase large subunit: leuC.
* Links 2-Oxo-6-methylthiohexanoic acid and Dihomomethionine. 2-Oxo-6-methylthiohexanoic acid + L-Amino acid <=> Dihomomethionine + 2-Oxo acid (R08626, EC 2.6.1.-). Catalysed by branched-chain amino acid aminotransferase: M4486_02720.
* 2-(4'-Methylthio)butylmalic acid <=> 3-(4'-Methylthio)butylmalic acid (R08628, EC 4.2.1.170). Catalysed by 3-isopropylmalate/(R)-2-methylmalate dehydratase large subunit: leuC.
* 2-(5'-Methylthio)pentylmalic acid <=> 3-(5'-Methylthio)pentylmalic acid (R08634, EC 4.2.1.170). Catalysed by 3-isopropylmalate/(R)-2-methylmalate dehydratase large subunit: leuC.
* 2-(6'-Methylthio)hexylmalic acid <=> 3-(6'-Methylthio)hexylmalic acid (R08641, EC 4.2.1.170). Catalysed by 3-isopropylmalate/(R)-2-methylmalate dehydratase large subunit: leuC.
* 2-(7'-Methylthio)heptylmalic acid <=> 3-(7'-Methylthio)heptylmalic acid (R08645, EC 4.2.1.170). Catalysed by 3-isopropylmalate/(R)-2-methylmalate dehydratase large subunit: leuC.

## Modules complete in this genome
* Valine/isoleucine biosynthesis, pyruvate => valine / 2-oxobutanoate => isoleucine (M00019)
* Ornithine biosynthesis, glutamate => ornithine (M00028)
* Citrate cycle, first carbon oxidation, oxaloacetate => 2-oxoglutarate (M00010)
* Citrate cycle, second carbon oxidation, 2-oxoglutarate => oxaloacetate (M00011)
* Leucine biosynthesis, 2-oxoisovalerate => 2-oxoisocaproate (M00432)
* Pyruvate oxidation, pyruvate => acetyl-CoA (M00307)
